Gut microbiome atlas model msp_0318: Starch and sucrose metabolism
Organism: Alistipes indistinctus (metagenomic species pangenome msp_0318)
20 reactions.
The model file names no subsystems; reactions are grouped by the subsystem or pathway that their identifiers have in BiGG, VMH, KEGG or MetaCyc, so a group may be only a fragment of its pathway.

1. beta-D-Glucoside glucohydrolase (rxn00020), EC 3.2.1.21
   H2O + CELB => 2 beta-D-Glucose  (cytosol)

2. 1,4-beta-D-Glucan glucohydrolase (rxn00222), EC 3.2.1.74, 3.2.1.21
   H2O + CELB => 2 D-Glucose  (cytosol)

3. Amylomaltase (maltotriose) (rxn08126), EC 2.4.1.25
   Maltose + Amylotriose <=> D-Glucose + Maltotetraose  (cytosol)

4. Amylomaltase (maltotetraose) (rxn08127), EC 2.4.1.25
   Maltose + Maltotetraose <=> D-Glucose + Maltopentaose  (cytosol)

5. Amylomaltase (maltopentaose) (rxn08128), EC 2.4.1.25
   Maltose + Maltopentaose <=> D-Glucose + Maltohexaose  (cytosol)

6. UDPglucose:D-fructose-6-phosphate 2-alpha-D-glucosyltransferase (rxn00553), EC 2.4.1.14
   UDP-glucose + D-fructose-6-phosphate <=> UDP + 6-Phosphosucrose  (cytosol)

7. Sucrose 6-phosphate fructohydrolase (rxn02760), EC 3.2.1.26
   H2O + 6-Phosphosucrose => D-glucose-6-phosphate + D-Fructose  (cytosol)

8. alpha,alpha-Trehalose-6-phosphate phosphoglucohydrolase (rxn00606), EC 3.2.1.122, 3.2.1.93
   H2O + Trehalose 6-phosphate => D-Glucose + D-glucose-6-phosphate  (cytosol)

9. Maltose-6'-phosphate 6-phosphoglucohydrolase (rxn00607), EC 3.2.1.122
   H2O + maltose-6-phosphate => D-Glucose + D-glucose-6-phosphate  (cytosol)

10. UDP-D-glucuronate carboxy-lyase (rxn01007), EC 4.1.1.35
   H+ + UDPglucuronate <=> CO2 + UDP-xylose  (cytosol)

11. UDPglucuronate 4-epimerase (rxn01008), EC 5.1.3.6
   UDPglucuronate <=> UDPgalacturonate  (cytosol)

12. beta-D-Glucose 1-phosphate 1,6-phosphomutase (rxn01967), EC 5.4.2.6
   beta-D-Glucose 1-phosphate <=> beta-D-Glucose 6-phosphate  (cytosol)

13. Dextrin 6-alpha-D-glucanohydrolase (rxn06094), EC 3.2.1.33
   H2O + Starch => D-Glucose + Amylose  (cytosol)

14. 1,4-alpha-D-Glucan:orthophosphate alpha-D-glucosyltransferase (rxn06096), EC 2.4.1.1
   Phosphate + H+ + Starch <=> Glucose-1-phosphate + Amylose  (cytosol)

15. ATP:alpha-D-glucose-1-phosphate adenyltransferase (rxn00695), EC 2.7.7.27
   ATP + Glucose-1-phosphate <=> PPi + ADPglucose  (cytosol)

16. D-Glucoside glucohydrolase (rxn06403), EC 3.2.1.21
   H2O + D-Glucoside => D-Glucose + ROH  (cytosol)

17. 1,4-alpha-D-Glucan maltohydrolase (rxn06097), EC 3.2.1.2
   Starch => 4 D-Glucose + Maltose  (cytosol)

18. alpha-D-Glucoside glucohydrolase (rxn00022), EC 3.2.1.20
   H2O + Maltose => 2 D-Glucose  (cytosol)

19. Maltose alpha-D-glucosylmutase (rxn01134), EC 5.4.99.16
   Maltose <=> TRHL  (cytosol)

20. alpha,alpha-Trehalose glucohydrolase (rxn00007), EC 3.2.1.28
   H2O + TRHL => 2 D-Glucose  (cytosol)